Achromobacter xylosoxidans GCA_014353695.1 (cristalzucsd/Achromobacter_xylosoxidans): Purine and Pyrimidine Biosynthesis
Organism: Achromobacter xylosoxidans
27 reactions and 21 genes.
The model file names no subsystems; reactions are grouped by the subsystem or pathway that their identifiers have in BiGG, VMH, KEGG or MetaCyc, so a group may be only a fragment of its pathway.

reaction | equation | compartment | EC | gene rule | PMID
DHORTS: Dihydroorotase | (S)-Dihydroorotate + H2O ⇌ H+ + N-Carbamoyl-L-aspartate | cytoplasm | 3.5.2.3 | G_MBD0869830__46__1 | -
OMPDC: Orotidine-5'-phosphate decarboxylase | H+ + Orotidine 5'-phosphate → UMP + CO2 | cytoplasm | 4.1.1.23 | G_MBD0867674__46__1 | -
ORPT: Orotate phosphoribosyltransferase | Orotidine 5'-phosphate + Diphosphate ⇌ 5-Phospho-alpha-D-ribose 1-diphosphate + Orotate | cytoplasm | 2.4.2.10 | G_MBD0870587__46__1 | -
GLUPRT: Glutamine phosphoribosyldiphosphate amidotransferase | L-Glutamine + H2O + 5-Phospho-alpha-D-ribose 1-diphosphate → Diphosphate + L-Glutamate + 5-Phospho-beta-D-ribosylamine | cytoplasm | 2.4.2.14 | G_MBD0871311__46__1 or G_MBD0871311__46__1 | -
PRAGSr: Phosphoribosylglycinamide synthase | ATP + Glycine + 5-Phospho-beta-D-ribosylamine ⇌ H+ + ADP + Phosphate + N1-(5-Phospho-D-ribosyl)glycinamide | cytoplasm | 6.3.4.13 | G_MBD0871584__46__1 | -
GARFT: Phosphoribosylglycinamide formyltransferase | 10-Formyltetrahydrofolate + N1-(5-Phospho-D-ribosyl)glycinamide ⇌ H+ + 5,6,7,8-Tetrahydrofolate + N2-Formyl-N1-(5-phospho-D-ribosyl)glycinamide | cytoplasm | 2.1.2.2 | G_MBD0867274__46__1 | -
PRFGS: Phosphoribosylformylglycinamidine synthase | ATP + L-Glutamine + H2O + N2-Formyl-N1-(5-phospho-D-ribosyl)glycinamide → 2-(Formamido)-N1-(5-phospho-D-ribosyl)acetamidine + H+ + ADP + Phosphate + L-Glutamate | cytoplasm | 6.3.5.3 | G_MBD0867420__46__1 or G_MBD0867420__46__1 | -
PRAIS: Phosphoribosylaminoimidazole synthase | 2-(Formamido)-N1-(5-phospho-D-ribosyl)acetamidine + ATP → 2 H+ + ADP + 5-amino-1-(5-phospho-D-ribosyl)imidazole + Phosphate | cytoplasm | 6.3.3.1 | G_MBD0869545__46__1 | -
AIRC2: Phosphoribosylaminoimidazole carboxylase | 5-amino-1-(5-phospho-D-ribosyl)imidazole + ATP + Bicarbonate → H+ + ADP + Phosphate + 5-phosphoribosyl-5-carboxyaminoimidazole | cytoplasm | 6.3.4.18 | G_MBD0869973__46__1 | -
AIRC3: Phosphoribosylaminoimidazole carboxylase (mutase rxn) | 5-amino-1-(5-phospho-D-ribosyl)imidazole-4-carboxylate ⇌ 5-phosphoribosyl-5-carboxyaminoimidazole | cytoplasm | 5.4.99.18 | G_MBD0869974__46__1 | -
AICART: Phosphoribosylaminoimidazolecarboxamide formyltransferase | 10-Formyltetrahydrofolate + 5-Amino-1-(5-Phospho-D-ribosyl)imidazole-4-carboxamide ⇌ 5,6,7,8-Tetrahydrofolate + 5-Formamido-1-(5-phospho-D-ribosyl)imidazole-4-carboxamide | cytoplasm | 2.1.2.3 | G_MBD0869624__46__1 | -
IMPC: IMP cyclohydrolase | IMP + H2O ⇌ 5-Formamido-1-(5-phospho-D-ribosyl)imidazole-4-carboxamide | cytoplasm | 2.1.2.3, 3.5.4.10 | G_MBD0869624__46__1 | -
GART: GAR transformylase-T | ATP + Formate + N1-(5-Phospho-D-ribosyl)glycinamide → H+ + ADP + Phosphate + N2-Formyl-N1-(5-phospho-D-ribosyl)glycinamide | cytoplasm | 2.1.2.- | G_MBD0871430__46__1 | -
DHORD2: Dihydoorotic acid dehydrogenase (quinone8) | (S)-Dihydroorotate + Ubiquinone-8 → Ubiquinol-8 + Orotate | cytoplasm | - | G_MBD0866687__46__1 | -
CTPS2: CTP synthase (glutamine) | ATP + UTP + L-Glutamine + H2O → 2 H+ + CTP + ADP + Phosphate + L-Glutamate | cytoplasm | 6.3.4.2 | G_MBD0867179__46__1 | -
ASPCT: Aspartate carbamoyltransferase | L-Aspartate + Carbamoyl phosphate → H+ + Phosphate + N-Carbamoyl-L-aspartate | cytoplasm | 2.1.3.2 | G_MBD0870967__46__1 | -
PRASCSi: Phosphoribosylaminoimidazolesuccinocarboxamide synthase | L-Aspartate + 5-amino-1-(5-phospho-D-ribosyl)imidazole-4-carboxylate + ATP → H+ + ADP + Phosphate + (S)-2-[5-Amino-1-(5-phospho-D-ribosyl)imidazole-4-carboxamido]succinate | cytoplasm | 6.3.2.6 | G_MBD0869977__46__1 | -
ADSL2r: Adenylosuccinate lyase | (S)-2-[5-Amino-1-(5-phospho-D-ribosyl)imidazole-4-carboxamido]succinate ⇌ 5-Amino-1-(5-Phospho-D-ribosyl)imidazole-4-carboxamide + Fumarate | cytoplasm | 4.3.2.2 | G_MBD0868997__46__1 | -
ADSL1r: Adenylsuccinate lyase | N6-(1,2-Dicarboxyethyl)-AMP ⇌ Fumarate + AMP | cytoplasm | 4.3.2.2 | G_MBD0868997__46__1 | -
DHORDfum: Fumarate dependent DHORD | (S)-Dihydroorotate + Fumarate → Orotate + Succinate | cytoplasm | 1.3.98.1 | - | -
PNSPA: Purine Nucleoside Phorphoramidase | GMP-N-?-(N-?-acetyl lysine methyl ester) 5'-phosphoramidate + H2O → N-?-acetyl lysine methyl ester + GMP | cytoplasm | - | G_MBD0870757__46__1 | -
GMPR: GMP reductase | 2 H+ + GMP + NADPH → IMP + Ammonium + NADP+ | cytoplasm | 1.7.1.7 | G_MBD0867520__46__1 | -
IMPD: IMP dehydrogenase | IMP + NAD+ + H2O → H+ + Xanthosine 5'-phosphate + NADH | cytoplasm | 1.1.1.205 | G_MBD0867520__46__1 | -
GMPS2: GMP synthase | ATP + L-Glutamine + Xanthosine 5'-phosphate + H2O → 2 H+ + Diphosphate + L-Glutamate + GMP + AMP | cytoplasm | 6.3.5.2 | G_MBD0867521__46__1 | -
GMPS: GMP synthase | Ammonium + ATP + Xanthosine 5'-phosphate → 2 H+ + Diphosphate + GMP + AMP | cytoplasm | 6.3.5.2 | G_MBD0867521__46__1 | -
ADSS: Adenylosuccinate synthase | L-Aspartate + IMP + GTP → 2 H+ + Phosphate + GDP + N6-(1,2-Dicarboxyethyl)-AMP | cytoplasm | 6.3.4.4 | G_MBD0870455__46__1 | -
DHORD5: Dihydroorotic acid (menaquinone-8) | (S)-Dihydroorotate + Menaquinone 8 → Menaquinol 8 + Orotate | cytoplasm | - | - | -

Genes: G_MBD0869830__46__1, G_MBD0867674__46__1, G_MBD0870587__46__1, G_MBD0869624__46__1, G_MBD0867520__46__1, G_MBD0869974__46__1, G_MBD0868997__46__1, G_MBD0866687__46__1, G_MBD0867179__46__1, G_MBD0870455__46__1, G_MBD0870967__46__1, G_MBD0867521__46__1, G_MBD0871584__46__1, G_MBD0867420__46__1, G_MBD0869973__46__1, G_MBD0869977__46__1, G_MBD0869545__46__1, G_MBD0870757__46__1, G_MBD0867274__46__1, G_MBD0871430__46__1, G_MBD0871311__46__1